# Selenocompound metabolism - Yersinia pseudotuberculosis MD67
KEGG pathway ypu00450
Organism: Yersinia pseudotuberculosis MD67 (Prokaryotes > Bacteria > Enterobacteria > Yersinia)
Genes are placed on KEGG's reference pathway by orthology. The organism may not use every step.
Class: Metabolism > Metabolism of other amino acids

[Reactions]
- L-Selenocysteine => L-Alanine + Hydrogen selenide. L-Selenocysteine + Reduced acceptor <=> Hydrogen selenide + L-Alanine + Acceptor (R03599, EC 4.4.1.16). Catalysed by cysteine desulfurase / selenocysteine lyase: sufS (BZ21_1598), sufS (BZ21_3937).
- Hydrogen selenide => Selenophosphoric acid. ATP + Hydrogen selenide + H2O <=> AMP + Selenophosphoric acid + Orthophosphate (R03595, EC 2.7.9.3). Catalysed by selenide, water dikinase: selD (BZ21_1370).
- L-Seryl-tRNA(Sec) + Selenophosphoric acid => L-Selenocysteinyl-tRNA(Sec). L-Seryl-tRNA(Sec) + Selenophosphoric acid <=> L-Selenocysteinyl-tRNA(Sec) + Orthophosphate (R08219, EC 2.9.1.1). Catalysed by L-seryl-tRNA(Ser) seleniumtransferase: selA (BZ21_3290).
- Selenate => Adenylyl selenate. ATP + Selenate <=> Diphosphate + Adenylyl selenate (R04929, EC 2.7.7.4). Catalysed by sulfate adenylyltransferase subunit 1: cysN (BZ21_4149); sulfate adenylyltransferase subunit 2: cysD (BZ21_4148).
- L-Selenocysteine => L-Selenocystathionine. O-Phosphorylhomoserine + L-Selenocysteine <=> L-Selenocystathionine + Orthophosphate (R04944, EC 2.5.1.48). Catalysed by cystathionine gamma-synthase: metB (BZ21_3447).
- L-Selenocystathionine => Selenohomocysteine. L-Selenocystathionine + H2O <=> Selenohomocysteine + Ammonia + Pyruvate (R04941, EC 4.4.1.13). Catalysed by cysteine-S-conjugate beta-lyase: metC (BZ21_2665), metC (BZ21_3707); cysteine-S-conjugate beta-lyase: BZ21_1481, BZ21_2031.
- Selenohomocysteine => L-Selenomethionine. Selenohomocysteine + 5-Methyltetrahydropteroyltri-L-glutamate <=> L-Selenomethionine + Tetrahydropteroyltri-L-glutamate (R09365, EC 2.1.1.13, 2.1.1.14). Catalysed by 5-methyltetrahydrofolate--homocysteine methyltransferase: metH (BZ21_2975); 5-methyltetrahydropteroyltriglutamate--homocysteine methyltransferase: metE (BZ21_3605).
- L-Selenomethionine => Selenomethionyl-tRNA(Met). ATP + L-Selenomethionine + tRNA(Met) <=> AMP + Diphosphate + Selenomethionyl-tRNA(Met) (R04773, EC 6.1.1.10). Catalysed by methionyl-tRNA synthetase: metG (BZ21_872).
- L-Selenocysteine => L-Selenocystathionine. O-Succinyl-L-homoserine + L-Selenocysteine <=> L-Selenocystathionine + Succinate (R04946, EC 2.5.1.48). Catalysed by cystathionine gamma-synthase: metB.
- Selenite => Hydrogen selenide. Hydrogen selenide + 3 NADP+ + 3 H2O <=> Selenite + 3 NADPH + 5 H+ (R03596, EC 1.8.1.9). Catalysed by thioredoxin reductase (NADPH): trxB (BZ21_675).
- Methylselenic acid => Methaneselenol. 2 NADPH + 2 H+ + Methylselenic acid <=> 2 NADP+ + 2 H2O + Methaneselenol (R09372, EC 1.8.1.9). Catalysed by thioredoxin reductase (NADPH): trxB.
